One subsystem of B_animalis_subsp_lactis_BL_04 (behzadk/ParaGEM), a genome-scale metabolic model of an organism or community that the file does not name: 3 reactions and 1 gene.
The model file names no subsystems; reactions are grouped by the subsystem or pathway that their identifiers have in BiGG, VMH, KEGG or MetaCyc, so a group may be only a fragment of its pathway.

1. DCMP deaminase, EC 3.5.4.12
   DCMP + H+ + H2O <-> DUMP + Ammonium  (cytosol)

2. DCTP deaminase, EC 3.5.4.13
   CTP + H+ + H2O -> Ammonium + UTP  (cytosol)
   Genes: ACS46941_1

3. Pyruvate kinase(5), EC 2.7.1.40
   H+ + IDP + Phosphoenolpyruvate -> ITP + Pyruvate  (cytosol)

Subsystem: Pyrimidine metabolism